Glycerophospholipid metabolism in Sinorhizobium meliloti BL225C
Subsystem of Sinorhizobium_meliloti_BL225C_SEED_model (diCenzo-GC/S_meliloti_pSymA_swapping), a genome-scale metabolic model of Sinorhizobium meliloti BL225C. It holds 5 reactions and 7 genes.
The model file names no subsystems; reactions are grouped by the subsystem or pathway that their identifiers have in BiGG, VMH, KEGG or MetaCyc, so a group may be only a fragment of its pathway.

- H2O + Glycerophosphoethanolamine -> Aminoethanol + Glycerol-3-phosphate in the cytosol_0. sn-Glycero-3-phosphoethanolamine glycerophosphohydrolase (EC 3.1.4.2), encoded by Annotated_BL225C.CDS.9926 or Annotated_BL225C.CDS.833 or Annotated_BL225C.CDS.7954 or Annotated_BL225C.CDS.8264 or Annotated_BL225C.CDS.7843.
- FAD + Glycerol-3-phosphate <-> FADH2 + Glycerone-phosphate in the cytosol_0. sn-Glycerol-3-phosphate:(acceptor) 2-oxidoreductase (EC 1.1.99.5), encoded by Annotated_BL225C.CDS.9976.
- NADP + Glycerol-3-phosphate <-> H+ + Glycerone-phosphate + NADPH in the cytosol_0. sn-Glycerol-3-phosphate:NADP+ 2-oxidoreductase (EC 1.1.1.261), encoded by Annotated_BL225C.CDS.10038.
- Glycerol-3-phosphate + NAD <-> H+ + NADH + Glycerone-phosphate in the cytosol_0. sn-Glycerol-3-phosphate:NAD+ 2-oxidoreductase (EC 1.1.1.8), encoded by Annotated_BL225C.CDS.10038.
- Glycerophosphocholine + H2O -> Glycerol-3-phosphate + Choline in the cytosol_0. sn-Glycero-3-phosphocholine glycerophosphohydrolase (EC 3.1.4.2), encoded by Annotated_BL225C.CDS.9926 or Annotated_BL225C.CDS.833 or Annotated_BL225C.CDS.7954 or Annotated_BL225C.CDS.8264 or Annotated_BL225C.CDS.7843.

Genes: Annotated_BL225C.CDS.9926, Annotated_BL225C.CDS.833, Annotated_BL225C.CDS.7954, Annotated_BL225C.CDS.8264, Annotated_BL225C.CDS.7843, Annotated_BL225C.CDS.9976, Annotated_BL225C.CDS.10038